Heme synthesis in Blautia nov ERR1204065
Subsystem of AGORA2 Blautia nov ERR1204065, a genome-scale metabolic model of Blautia nov ERR1204065, version 2.01. It holds 5 reactions and 5 genes.

reaction | equation | compartment | EC | gene rule | PMID
CPPPGO: Coproporphyrinogen Oxidase (O2 Required) | Coproporphyrinogen III + 2 H+ + O2 → 2 CO2 + 2 H2O + Protoporphyrinogen IX | cytosol | 1.3.3.3 | ERR1204065.contigs.RAST.CDS.2400 | -
G1SAT: glutamate-1-semialdehyde aminotransferase | L-Glutamate 1-semialdehyde ⇌ 5-Amino-4-oxopentanoate | cytosol | 5.4.3.8 | ERR1204065.contigs.RAST.CDS.1310 | -
PPBNGS: Porphobilinogen Synthase | 2 5-Amino-4-oxopentanoate → 2 H2O + H+ + Porphobilinogen | cytosol | 4.2.1.24 | ERR1204065.contigs.RAST.CDS.1309 | -
HMBS: Hydroxymethylbilane Synthase | H2O + 4 Porphobilinogen → Hydroxymethylbilane + 4 Ammonium | cytosol | 2.5.1.61, 4.3.1.8 | ERR1204065.contigs.RAST.CDS.1307 | -
UPP3S: Uroporphyrinogen-Iii Synthase | Hydroxymethylbilane → H2O + Uroporphyrinogen III | cytosol | 4.2.1.75 | ERR1204065.contigs.RAST.CDS.1308 | -

Genes: ERR1204065.contigs.RAST.CDS.2400, ERR1204065.contigs.RAST.CDS.1310, ERR1204065.contigs.RAST.CDS.1307, ERR1204065.contigs.RAST.CDS.1309, ERR1204065.contigs.RAST.CDS.1308